# De Novo Triacylglycerol Biosynthesis TG(19:0/i-24:0/i-18:0) (SMP0109082, PW110125)

Organism: Bos taurus
Category: Metabolic
Propagated by homology from PW034497

## Summary
A triglyceride (TG, triacylglycerol, TAG, or triacylglyceride) is an ester derived from glycerol and three fatty acids. Triglycerides are the main constituents of body fat in humans and other animals, as well as vegetable fat. They are also present in the blood to enable the bidirectional transference of adipose fat and blood glucose from the liver, and are a major component of human skin oils (Wikipedia). De novo biosynthesis of triglycerides is also known as the phosphatidic acid pathway, and it is mainly associated with the liver and adipose tissue. All membrane-localized enzymes are coloured dark green in the image. First, dihydroxyacetone phosphate (or glycerone phosphate) from glycolysis is used by the cytosolic enzyme glycerol-3-phosphate dehydrogenase [NAD(+)] to synthesize sn-glycerol 3-phosphate. Second, the mitochondrial outer membrane enzyme glycerol-3-phosphate acyltransferase esterifies an acyl-group to the sn-1 position of sn-glycerol 3-phosphate to form 1-acyl-sn-glycerol 3-phosphate (lysophosphatidic acid or LPA). The next three steps are localized to the endoplasmic reticulum membrane. The enzyme 1-acyl-sn-glycerol-3-phosphate acyltransferase converts LPA into phosphatidic acid (1,2-diacyl-sn-glycerol 3-phosphate) by esterifying an acyl-group to the sn-2 position of the glycerol backbone. Next, magnesium-dependent phosphatidate phosphatase catalyzes the conversion of phosphatidic acid into diacylglycerol. Last, the enzyme diacylglycerol O-acyltransferase synthesizes triacylglycerol from diacylglycerol and a fatty acyl-CoA.

## Reactions and transport
1. NADH + Dihydroxyacetone phosphate + Hydrogen Ion => NAD + Glycerol 3-phosphate; enzyme: Glycerol-3-phosphate dehydrogenase [NAD(+)], cytoplasmic (GPD1)
2. Nonadecanoyl-CoA + Glycerol 3-phosphate => Coenzyme A + LPA(19:0/0:0); enzyme: Dihydroxyacetone phosphate acyltransferase (GNPAT)
3. Transport: LPA(19:0/0:0) [Mitochondrial Outer Membrane] => LPA(19:0/0:0) [Endoplasmic Reticulum Membrane]
4. Isotetracosanoyl-CoA + LPA(19:0/0:0) => Coenzyme A + PA(19:0/i-24:0); enzyme: 1-acyl-sn-glycerol-3-phosphate acyltransferase alpha (AGPAT1)
5. Water + PA(19:0/i-24:0) => DG(19:0/i-24:0/0:0) + Phosphate; enzyme: Lipin 1 (LPIN1)
6. DG(19:0/i-24:0/0:0) + Isooctadecanoyl-CoA => TG(19:0/i-24:0/i-18:0) + Coenzyme A; enzyme: Diacylglycerol O-acyltransferase 1 (DGAT1)

## Linked pathways
Glycolysis via Dihydroxyacetone phosphate

## Proteins
Glycerol-3-phosphate dehydrogenase [NAD(+)], cytoplasmic (GPD1, Q5EA88); Dihydroxyacetone phosphate acyltransferase (GNPAT, A4IF87); Lipin 1 (LPIN1, E1BPE8); Diacylglycerol O-acyltransferase 1 (DGAT1, Q8MK44); 1-acyl-sn-glycerol-3-phosphate acyltransferase alpha (AGPAT1, Q95JH2)

## Metabolites
Coenzyme A; DG(19:0/i-24:0/0:0); Dihydroxyacetone phosphate; Glycerol 3-phosphate; Hydrogen Ion; Isooctadecanoyl-CoA; Isotetracosanoyl-CoA; LPA(19:0/0:0); NAD; NADH; Nonadecanoyl-CoA; PA(19:0/i-24:0); Phosphate; TG(19:0/i-24:0/i-18:0); Water

## References
PMID 8944226